SRR9222049.asm1 (Gibbons-Lab/2021_microbiome_course_data): Purine metabolism (De novo)
Organism: an organism or community that the file does not name
3 reactions and 4 genes.
The model file names no subsystems; reactions are grouped by the subsystem or pathway that their identifiers have in BiGG, VMH, KEGG or MetaCyc, so a group may be only a fragment of its pathway.

1. Phosphoribosylamine---glycine ligase (PPRGL), EC 6.3.4.13
   ATP + Glycine + 5-Phospho-beta-D-ribosylamine <=> ADP + N1-(5-Phospho-D-ribosyl)glycinamide + H+ + Phosphate  (cytosol)
   Genes: k141_38_20
   KEGG R04144; MetaNetX MNXR103139

2. Phosphoribosylformylglycinamidine cyclo-ligase (PRFGCL), EC 6.3.3.1
   ATP + 2-(Formamido)-N1-(5-phospho-D-ribosyl)acetamidine => ADP + 5-amino-1-(5-phospho-D-ribosyl)imidazole + Phosphate + H+  (cytosol)
   Genes: k141_38_16
   Rhea 23032, 23033; MetaNetX MNXR138720

3. Phosphoribosylaminoimidazole carboxylase  ATP dependent (AIRC1)
   5-amino-1-(5-phospho-D-ribosyl)imidazole + ATP + CO2 + H2O => 5-amino-1-(5-phospho-D-ribosyl)imidazole-4-carboxylate + ADP + 2 H+ + Phosphate  (cytosol)
   Genes: k141_38_21 and k141_38_22
   MetaNetX MNXR95643